Cardiolipin Biosynthesis CL(a-13:0/a-15:0/a-13:0/i-20:0)[rac] (SMP0359576)

Organism: Homo sapiens
Category: Metabolite Pathway / Metabolic

Summary
Cardiolipin (CL) is an important component of the inner mitochondrial membrane where it constitutes about 20% of the total lipid composition. It is essential for the optimal function of numerous enzymes that are involved in mitochondrial energy metabolism (Wikipedia). Cardiolipin biosynthesis occurs mainly in the mitochondria, but there also exists an alternative synthesis route for CDP-diacylglycerol that takes place in the endoplasmic reticulum. This second route may supplement this pathway. All membrane-localized enzymes are coloured dark green in the image. First, dihydroxyacetone phosphate (or glycerone phosphate) from glycolysis is used by the cytosolic enzyme glycerol-3-phosphate dehydrogenase [NAD(+)] to synthesize sn-glycerol 3-phosphate. Second, the mitochondrial outer membrane enzyme glycerol-3-phosphate acyltransferase esterifies an acyl-group to the sn-1 position of sn-glycerol 3-phosphate to form 1-acyl-sn-glycerol 3-phosphate (lysophosphatidic acid or LPA). Third, the enzyme 1-acyl-sn-glycerol-3-phosphate acyltransferase converts LPA into phosphatidic acid (PA or 1,2-diacyl-sn-glycerol 3-phosphate) by esterifying an acyl-group to the sn-2 position of the glycerol backbone. PA is then transferred to the inner mitochondrial membrane to continue cardiolipin synthesis. Fourth, magnesium-dependent phosphatidate cytidylyltransferase catalyzes the conversion of PA into CDP-diacylglycerol. Fifth, CDP-diacylglycerol--glycerol-3-phosphate 3-phosphatidyltransferase synthesizes phosphatidylglycerophosphate (PGP). Sixth, phosphatidylglycerophosphatase and protein-tyrosine phosphatase dephosphorylates PGP to form phosphatidylglycerol (PG). Last, cardiolipin synthase catalyzes the synthesis of cardiolipin by transferring a phosphatidyl group from a second CDP-diacylglycerol to PG. It requires a divalent metal cation cofactor.

Proteins
Glycerol-3-phosphate dehydrogenase [NAD(+)], cytoplasmic (GPD1, P21695); 1-Acyl-sn-glycerol-3-phosphate acyltransferase epsilon (AGPAT5, Q9NUQ2); Phosphatidate cytidylyltransferase 2 (CDS2, O95674); CDP-diacylglycerol--glycerol-3-phosphate 3-phosphatidyltransferase, mitochondrial (PGS1, Q32NB8); Phosphatidylglycerophosphatase and protein-tyrosine phosphatase 1 (PTPMT1, Q8WUK0); Cardiolipin synthase (CRLS1, Q9UJA2); Glycerol-3-phosphate acyltransferase

Genes in the diagram
GPAM

Metabolites
Anteisopentadecanoyl-CoA; Anteisotridecanoyl-CoA; CDP-DG(a-13:0/a-15:0); CDP-DG(a-13:0/i-20:0); Coenzyme A; Cytidine monophosphate; Cytidine triphosphate; Dihydroxyacetone phosphate; Glycerol 3-phosphate; Hydrogen Ion; LysoPA(a-13:0/0:0); NAD; NADH; PA(a-13:0/a-15:0); PG(16:0/16:0); PGP(a-13:0/a-15:0); Phosphate; Pyrophosphate; Water

Reactions among these elements
1. Dihydroxyacetone phosphate + NADH => Glycerol 3-phosphate + NAD; catalyst: Glycerol-3-phosphate dehydrogenase [NAD(+)], cytoplasmic (GPD1)
2. Anteisotridecanoyl-CoA + Glycerol 3-phosphate => Coenzyme A + LysoPA(a-13:0/0:0); catalyst: Glycerol-3-phosphate acyltransferase (GPAM)
3. LysoPA(a-13:0/0:0) + Anteisopentadecanoyl-CoA => PA(a-13:0/a-15:0) + Coenzyme A; catalyst: 1-Acyl-sn-glycerol-3-phosphate acyltransferase epsilon (AGPAT5)
4. Cytidine triphosphate + PA(a-13:0/a-15:0) => Pyrophosphate + CDP-DG(a-13:0/a-15:0); catalyst: Phosphatidate cytidylyltransferase 2 (CDS2)
5. CDP-DG(a-13:0/a-15:0) + Glycerol 3-phosphate => PGP(a-13:0/a-15:0) + Cytidine monophosphate; catalyst: CDP-diacylglycerol--glycerol-3-phosphate 3-phosphatidyltransferase, mitochondrial (PGS1)

References
PMID 16678169, PMID 21173190, PMID 22409430, PMID 16460752, PMID 24549054, PMID 7772607, PMID 14702039, PMID 17974005